Path2Models BMID000000140308: Reactions with no subsystem
Organism: Leptospira borgpetersenii serovar Hardjo-bovis (strain JB197)
14 reactions and 26 genes.

1. succinate:acceptor oxidoreductase (MNXR56677_i), EC 1.3.99.1
   AH2 + fumarate(2-) <=> succinate(2-) + an oxidized electron acceptor  (intracellular)
   Genes: LBJ_1503 or LBJ_1504 or LBJ_1505

2. R02508 (MNXR15065_i), EC 2.5.1.48
   H(+) + succinate(2-) + cystathionine <=> L-cysteine zwitterion + O-succinyl-L-homoserinate(1-)  (intracellular)
   Genes: LBJ_0092

3. O3-acetyl-L-serine:thiosulfate 2-amino-2-carboxyethyltransferase (reducing, L-cysteine-forming) (MNXR15807_i), EC 2.5.1.47, 2.5.1.49, 4.2.99.8
   H(+) + thioredoxin + trioxidosulfanidosulfate(1-) + O-acetyl-L-serine zwitterion <=> thioredoxin disulfide + acetate + L-cysteine zwitterion + HSO(3)(-)  (intracellular)
   Genes: LBJ_1097 or LBJ_1227 or LBJ_1911

4. citrate oxaloacetate-lyase (forming acetate from the pro-S carboxymethyl group of citrate) (MNXR1171_i), EC 4.1.3.6
   citrate <=> acetate + oxaloacetate  (intracellular)
   Genes: LBJ_2023 or LBJ_0747 or LBJ_2538

5. 2-Propyn-1-al:NAD+ oxidoreductase (MNXR15207_i), EC 1.2.1.3
   H2O + prop-2-ynal + NAD(+) <=> 2 H(+) + NADH(2-) + propynoate  (intracellular)
   Genes: LBJ_0465

6. pyruvate:NAD+ 2-oxidoreductase (CoA-acetylating) (MNXR4132_i), EC 1.2.1.-, 1.2.1.51, 1.2.4.1, 1.8.1.4, 2.3.1.12
   CoA + pyruvate + NAD(+) <=> NADH(2-) + CO(2) + acetyl-CoA(4-)  (intracellular)
   Genes: LBJ_1895 or LBJ_1966 or LBJ_1967 or LBJ_1968 or LBJ_2037 or LBJ_2124

7. 2-Oxoglutarate dehydrogenase complex (MNXR595_i), EC 1.2.1.52, 1.2.4.2, 1.8.1.4, 2.3.1.61
   CoA + 2-oxoglutarate + NAD(+) <=> NADH(2-) + CO(2) + succinyl-CoA(5-)  (intracellular)
   Genes: LBJ_1895 or LBJ_2037 or LBJ_2123 or LBJ_2124 or LBJ_2125

8. 2-oxoglutarate:[dihydrolipoyllysine-residue succinyltransferase]-lipoyllysine 2-oxidoreductase (decarboxylating, acceptor-succinylating) (MNXR48458_i), EC 1.2.4.2
   2 H(+) + 2-oxoglutarate + Enzyme N6-(lipoyl)lysine <=> CO(2) + [Dihydrolipoyllysine-residue succinyltransferase] S-succinyldihydrolipoyllysine  (intracellular)
   Genes: LBJ_1895 or LBJ_2037 or LBJ_2123 or LBJ_2124 or LBJ_2125

9. RXN-13158.c (MNXR5662_i), EC 1.1.1.85
   NAD(+) + (2R,3S)-3-isopropylmalate(2-) <=> NADH(2-) + CO(2) + 4-methyl-2-oxopentanoate  (intracellular)
   Genes: LBJ_1863

10. 2-Acetolactate pyruvate-lyase (carboxylating) (MNXR56370_i), EC 2.2.1.6
   pyruvate + 2-Hydroxyethyl-ThPP <=> H(+) + 2-acetyllactate + Thiamine diphosphate  (intracellular)
   Genes: LBJ_1076 or LBJ_1077

11. methanol:hydrogen-peroxide oxidoreductase (MNXR4427_i), EC 1.11.1.21, 1.11.1.6, 1.11.1.7
   2 H2O + formaldehyde <=> methanol + hydrogen peroxide  (intracellular)
   Genes: LBJ_1598

12. citrate hydroxymutase (MNXR30608_i), EC 4.2.1.3
   isocitrate(3-) <=> citrate  (intracellular)
   Genes: LBJ_4240

13. 3-isopropylmalate dehydratase (MNXR6217_i), EC 4.2.1.33
   (2S)-2-isopropylmalate(2-) <=> (2R,3S)-3-isopropylmalate(2-)  (intracellular)
   Genes: LBJ_1913 or LBJ_1912

14. BIOMASS_REACTION
   glycine + L-tyrosine zwitterion + L-aspartate(1-) + L-lysinium(1+) + L-threonine zwitterion + L-isoleucine zwitterion + L-leucine zwitterion + L-valine zwitterion + L-argininium(1+) + L-asparagine zwitterion + glutamate(1-) + L-glutamine zwitterion + L-proline + L-histidine zwitterion + L-alanine zwitterion + L-serine + L-cysteine zwitterion + L-methionine zwitterion + L-phenylalanine + L-tryptophan zwitterion + AMP + GMP(3-) + CMP + UMP(2-) + dAMP + dGMP(2-) + dCMP(2-) + dTMP + glycogen + ATP => ADP + phosphate + biomass  (biomass)